Methane metabolism in Listeria monocytogenes N53-1
Subsystem of Path2Models BMID000000142481, a genome-scale metabolic model of Listeria monocytogenes N53-1. It holds 20 reactions and 35 genes.
The model assigns no subsystems; reactions are grouped by the KEGG pathway of their KEGG reaction, so a group may be only a fragment of its pathway. Arrows are two-way because the pipeline did not curate directions.

- D-fructofuranose 1,6-bisphosphate(4-) <-> D-glyceraldehyde 3-phosphate + glycerone phosphate in the intracellular. D-fructose-1,6-bisphosphate D-glyceraldehyde-3-phosphate-lyase (glycerone-phosphate-forming) (EC 4.1.2.13), encoded by BN419_0413 or BN419_2577 or BN419_2578 or BN419_3036. KEGG R01068, R01070.
- H(+) + ADP + glycerone phosphate <-> ATP + glycerone in the intracellular. ATP:glycerone phosphotransferase (EC 2.7.1.29), encoded by BN419_0399 or BN419_0400 or BN419_3198. KEGG R01011.
- H(+) + D-fructofuranose 1,6-bisphosphate(4-) + ADP <-> ATP + beta-D-fructofuranose 6-phosphate(2-) in the intracellular. ATP:D-fructose-6-phosphate 1-phosphotransferase (EC 2.7.1.11), encoded by BN419_1838 or BN419_0985. KEGG R00756, R04779.
- H2O + D-fructofuranose 1,6-bisphosphate(4-) <-> beta-D-fructofuranose 6-phosphate(2-) + phosphate in the intracellular. D-Fructose-1,6-bisphosphate 1-phosphohydrolase (EC 3.1.3.11), encoded by BN419_0985 or BN419_1838. KEGG R00762, R04780.
- 2-oxoglutarate + O-phospho-L-serine <-> 3-phospho-hydroxypyruvate + L-glutamate in the intracellular. 3-Phosphoserine:2-oxoglutarate aminotransferase (EC 2.6.1.52), encoded by BN419_3370. KEGG R04173.
- H(+) + NADH(2-) + 3-phospho-hydroxypyruvate <-> 3-phospho-D-glycerate + NAD(+) in the intracellular. 3-Phospho-D-glycerate:NAD+ 2-oxidoreductase (EC 1.1.1.95), encoded by BN419_3369. KEGG R01513.
- 3-phospho-D-glycerate <-> 2-phospho-D-glycerate in the intracellular. 2-Phospho-D-glycerate 2,3-phosphomutase (EC 5.4.2.1, 5.4.2.4), encoded by BN419_0308 or BN419_0598 or BN419_0646 or BN419_1463 or BN419_2659 or BN419_2918. KEGG R01518.
- formate + NAD(+) <-> NADH(2-) + CO(2) in the intracellular. Formate:NAD+ oxidoreductase (EC 1.2.1.2), encoded by BN419_3072. KEGG R00519.
- H(+) + CO(2) + reduced ferredoxin + acetyl-CoA(4-) <-> CoA + oxidized ferredoxin + pyruvate in the intracellular. pyruvate:ferredoxin 2-oxidoreductase (CoA-acetylating) (EC 1.2.7.-, 1.2.7.1), encoded by BN419_1266 or BN419_1268 or BN419_1269 or BN419_1270 or BN419_1604 or BN419_1647 or BN419_2302 or BN419_0980. KEGG R01196.
- H2O + pyruvate + ATP <-> 2 H(+) + AMP + phosphoenolpyruvate + phosphate in the intracellular. ATP:pyruvate,water phosphotransferase (EC 2.7.9.2), encoded by BN419_0475 or BN419_0477 or BN419_1837. KEGG R00199.
- formate + NADP(+) <-> CO(2) + NADPH in the intracellular. formate:NADP+ oxidoreductase (EC 1.2.1.2, 1.2.1.43), encoded by BN419_3072. KEGG R00134.
- H(+) + NADH(2-) + formaldehyde <-> methanol + NAD(+) in the intracellular. methanol:NAD+ oxidoreductase (EC 1.1.1.244), encoded by BN419_3317. KEGG R00605.
- hydrogen peroxide + formaldehyde <-> methanol + dioxygen in the intracellular. Methanol:oxygen oxidereductase (EC 1.1.3.13), encoded by BN419_3317. KEGG R00608.
- 2 H(+) + 2 ferrocytochrome c + formaldehyde <-> methanol + 2 ferricytochrome c in the intracellular. methanol:ferricytochrome-c oxidoreductase (EC 1.1.2.7), encoded by BN419_3317. KEGG R01146.
- CoA + acetyl phosphate(2-) <-> acetyl-CoA(4-) + phosphate in the intracellular. acetyl-CoA:phosphate acetyltransferase (EC 2.3.1.8), encoded by BN419_2535. KEGG R00230.
- diphosphate(3-) + AMP + acetyl-CoA(4-) <-> CoA + acetate + ATP in the intracellular. Acetate:CoA ligase (AMP-forming) (EC 6.2.1.1), encoded by BN419_3235. KEGG R00235.
- acetyl phosphate(2-) + ADP <-> acetate + ATP in the intracellular. ATP:acetate phosphotransferase (EC 2.7.2.1, 2.7.2.15), encoded by BN419_1369. KEGG R00315.
- (6R)-5,10-methylenetetrahydrofolate + H2O + glycine <-> L-serine + (6S)-5,6,7,8-tetrahydrofolate in the intracellular. 5,10-Methylenetetrahydrofolate:glycine hydroxymethyltransferase (EC 2.1.2.1), encoded by BN419_3015 or BN419_1581. KEGG R00945.
- H2O + glycine + 5,10-methylenetetrahydromethanopterin(3-) <-> L-serine + 5,6,7,8-tetrahydromethanopterin(3-) in the intracellular. 5,10-methylenetetrahydromethanopterin:glycine hydroxymethyltransferase (EC 2.1.2.-, 2.1.2.1), encoded by BN419_3015. KEGG R09099.
- L-serine + glyoxylate <-> glycine + 3-hydroxypyruvate in the intracellular. L-Serine:glyoxylate aminotransferase (EC 2.6.1.45), encoded by BN419_3015. KEGG R00588.